One subsystem of 682148.3 (emmamglass/Gardnerella_Pangenome), a genome-scale metabolic model of Gardnerella vaginalis 5-1: 14 reactions and 11 genes.
The model file names no subsystems; reactions are grouped by the subsystem or pathway that their identifiers have in BiGG, VMH, KEGG or MetaCyc, so a group may be only a fragment of its pathway.
Gene identifiers with a prefix, such as gva:HMPREF0424_1220, appear to be sequence matches in KEGG and can belong to other species.

1. L-erythro-4-Hydroxyglutamate:2-oxoglutarate aminotransferase, EC 2.6.1.1, 2.6.1.23
   2-Oxoglutarate + (2S,4R)-2-amino-4-hydroxypentanedioate ⇌ L-Glutamate + (2R)-2-hydroxy-4-oxopentanedioate  (cytosol)
   Genes: gva:HMPREF0424_1220

2. ATP-L-glutamate 5-phosphotransferase, EC 2.7.2.11
   ATP + L-Glutamate ⇌ L-Glutamyl 5-phosphate + ADP  (cytosol)
   Genes: gva:HMPREF0424_1221

3. Glutamate-5-Semialdehyde Dehydrogenase, Glyoxysome, EC 1.2.1.41
   NADPH + H+ + L-Glutamyl 5-phosphate → L-Glutamate5-semialdehyde + NADP + Phosphate  (cytosol)
   Genes: gva:HMPREF0424_1018

4. 4-Guanidinobutanamide amidohydrolase, EC 3.5.1.4
   4-Guanidinobutanamide + H2O → 4-Guanidinobutanoate + NH3  (cytosol)
   Genes: lagg:B0E33_10030 or vei:Veis_0353

5. Acetyl-Coa:Putrescine N-Acetyltransferase, EC 2.3.1.57
   Putrescine + Acetyl-CoA → N-Acetylputrescine + CoA + H+  (cytosol)
   Genes: vmi:AL543_00640

6. rxn05124, EC 1.4.3.-, 1.4.3.M3
   O2 + gamma-L-Glutamylputrescine + H2O → gamma-glutamyl-gamma-butyraldehyde + H2O2 + NH3  (cytosol)
   Genes: bac:BamMC406_5161

7. HPROa, EC 1.5.1.2
   trans-4-Hydroxy-L-proline + NAD ⇌ 3-Hydroxy-L-1-pyrroline-5-carboxylate + NADH + 2 H+  (cytosol)
   Genes: gva:HMPREF0424_0647

8. L-hydroxyproline dehydrogenase (NADP), EC 1.5.1.2
   NADP + trans-4-Hydroxy-L-proline ⇌ NADPH + 2 H+ + 3-Hydroxy-L-1-pyrroline-5-carboxylate  (cytosol)
   Genes: gva:HMPREF0424_0647

9. L-Arginine amidinohydrolase, EC 3.5.3.1
   L-Arginine + H2O ⇌ Ornithine + Urea  (cytosol)

10. L-Ornithine Ammonia-Lyase (Cyclizing; L-Proline-Forming), EC 4.3.1.12
   Ornithine → L-Proline + NH3  (cytosol)
   Genes: car:cauri_1343

11. Proline Racemase, EC 5.1.1.4
   L-Proline → D-Proline  (cytosol)
   Genes: hdi:HDIA_0807

12. rxn05776, EC 3.4.11.5
   L-Proline → H2O  (cytosol)
   Genes: rsa:RSal33209_1811

13. 1-pyrroline-5-carboxylate reductase, EC 1.5.1.2
   NADP + L-Proline ⇌ 1-Pyrroline-5-carboxylate + NADPH + 2 H+  (cytosol)
   Genes: gva:HMPREF0424_0647

14. 1-pyrroline-5-carboxylate reductase, EC 1.5.1.2
   NAD + L-Proline ⇌ NADH + 2 H+ + 1-Pyrroline-5-carboxylate  (cytosol)
   Genes: gva:HMPREF0424_0647

Genes: gva:HMPREF0424_1220, lagg:B0E33_10030, vei:Veis_0353, vmi:AL543_00640, hdi:HDIA_0807, rsa:RSal33209_1811, bac:BamMC406_5161, gva:HMPREF0424_1221, gva:HMPREF0424_1018, car:cauri_1343, gva:HMPREF0424_0647

Subsystem: Arginine and proline metabolism